One subsystem of EMBL GEMs Mycoplasma canadense HAZ360 1, a genome-scale metabolic model of Mycoplasma canadense HAZ360 1: 7 reactions and 5 genes.
The model file names no subsystems; reactions are grouped by the subsystem or pathway that their identifiers have in BiGG, VMH, KEGG or MetaCyc, so a group may be only a fragment of its pathway.

1. Sedoheptulose 1,7-bisphosphate D-glyceraldehyde-3-phosphate-lyase, EC 4.1.2.13
   Sedoheptulose 1,7-bisphosphate ⇌ Dihydroxyacetone phosphate + D-Erythrose 4-phosphate  (cytosol)

2. Transketolase, EC 2.2.1.1
   D-Erythrose 4-phosphate + D-Xylulose 5-phosphate ⇌ D-Fructose 6-phosphate + Glyceraldehyde 3-phosphate  (cytosol)
   Genes: WP_045433782.1 or WP_045434124.1

3. Transketolase, EC 2.2.1.1
   Alpha-D-Ribose 5-phosphate + D-Xylulose 5-phosphate ⇌ Glyceraldehyde 3-phosphate + Sedoheptulose 7-phosphate  (cytosol)
   Genes: WP_045433782.1 or WP_045434124.1

4. Glucose 6 phosphate isomerase, EC 5.3.1.9
   D-Glucose 6-phosphate ⇌ Beta D glucose 6 phosphate  (cytosol)
   Genes: WP_045433589.1

5. Ribose-5-phosphate isomerase, EC 5.3.1.6
   Alpha-D-Ribose 5-phosphate ⇌ D-Ribulose 5-phosphate  (cytosol)
   Genes: WP_045433465.1

6. Ribulose 5-phosphate 3-epimerase, EC 5.1.3.1
   D-Ribulose 5-phosphate ⇌ D-Xylulose 5-phosphate  (cytosol)
   Genes: WP_045433449.1

7. Sedoheptulose-bisphosphatase, EC 3.1.3.37
   H2O + Sedoheptulose 1,7-bisphosphate → Phosphate + Sedoheptulose 7-phosphate  (cytosol)

Genes: WP_045433589.1, WP_045433449.1, WP_045433465.1, WP_045433782.1, WP_045434124.1

Subsystem: Pentose phosphate pathway